Generated by homology with MetaCyc database (JunGeng/Microbiota-D3): tRNA-uridine 2-thiolation (bacteria)
Organism: an organism or community that the file does not name
3 reactions and 4 genes.

reaction | equation | compartment | EC | gene rule | PMID
RXN0-308: cysteine desulfurase;L-cysteine:[protein cysteine] sulfurtransferase | L-cysteine + -Cys- → L-alanine + C15812 | system | - | WP_004846410.1 or WP_004848074.1 | -
RXN0-2023: tRNA-specific 2-thiouridylase | ATP + A(H2) + TusE-S-sulfanylcysteine + a tRNA uridine34 → AMP + an oxidized electron carrier + diphosphate + H+ + TusE-L-cysteine + a 2-thiouridine in tRNA | system | 2.8.1.13 | WP_004846408.1 | -
RXN-18710: 5-carboxymethylaminomethyluridine-tRNA synthase | an oxidized electron carrier + glycine + GTP + (-)CH2H4folate + H2O + a 2-thiouridine in tRNA → DIHYDROFOLATE-GLU-N + A(H2) + GDP + 2 H+ + phosphate + a 5-carboxymethylaminomethyl-2-thiouridine34 in tRNA | system | - | WP_004847674.1 | -

Genes: WP_004846410.1, WP_004848074.1, WP_004846408.1, WP_004847674.1